AGORA2 Escherichia coli STEC MHI813: Nitrogen metabolism
Organism: Escherichia coli STEC MHI813
6 reactions and 3 genes.

reaction | equation | compartment | EC | gene rule | PMID
CBMTHL: carbamate hydro-lyase | Cyanate + H2O → Carbamate | cytosol | 4.2.1.104 | BD16_RS22200 | -
CBMTHL2: carbamate hydro-lyase | Carbamate + 2 H+ ⇌ CO2 + Ammonium | cytosol | 4.2.1.104 | BD16_RS22200 | -
CYNTCNL: Cyanate C-N-lyase | Cyanate + H+ + Bicarbonate ⇌ Carbamate + CO2 | cytosol | - | BD16_RS22200 | -
NODOx: nitric oxide dioxygenase | NADH + 2 Nitric oxide + 2 O2 → H+ + NAD+ + 2 Nitrate | cytosol | 1.14.12.17 | 754089.3.2784_88.peg | -
NODOy: nitric oxide dioxygenase | NADPH + 2 Nitric oxide + 2 O2 → H+ + NADP+ + 2 Nitrate | cytosol | 1.14.12.17 | 754089.3.2784_88.peg | -
UGLYCH: Ureidoglycolate hydrolase | H2O + 2 H+ + (-)-Ureidoglycolate → CO2 + glyoxylate + 2 Ammonium | cytosol | 3.5.3.19 | BD16_RS21360 | -

Genes: BD16_RS22200, 754089.3.2784_88.peg, BD16_RS21360